Path2Models BMID000000141668: Tyrosine metabolism
Organism: Cellulophaga algicola (strain DSM 14237 / IC166 / ACAM 630)
25 reactions and 23 genes.
The model assigns no subsystems; reactions are grouped by the KEGG pathway of their KEGG reaction, so a group may be only a fragment of its pathway. Arrows are two-way because the pipeline did not curate directions.

1. Succinate-semialdehyde:NADP+ oxidoreductase (MNXR4910_i), EC 1.2.1.16, 1.2.1.79
   2 H(+) + succinate(2-) + NADPH <-> 4-oxobutanoate + H2O + NADP(+)  (intracellular)
   Genes: Celal_0418 or Celal_2944 or Celal_3975 or Celal_3978 or MetaCyc_GHJ1_2998_MONOMER or MetaCyc_GHJ1_4034_MONOMER or MetaCyc_GHJ1_4037_MONOMER

2. Succinate-semialdehyde:NAD+ oxidoreductase (MNXR4909_i), EC 1.2.1.16, 1.2.1.24
   2 H(+) + NADH(2-) + succinate(2-) <-> 4-oxobutanoate + H2O + NAD(+)  (intracellular)
   Genes: Celal_0418 or Celal_2944 or Celal_3975 or Celal_3978

3. 3,4-dihydroxyphenylethyleneglycol:NAD+ oxidoreductase (MNXR111_i), EC 1.1.1.1
   3,4-dihydroxyphenylethyleneglycol + NAD(+) <-> H(+) + NADH(2-) + 3,4-dihydroxymandelaldehyde  (intracellular)
   Genes: Celal_3017

4. 4-[(1R)-2-Amino-1-hydroxyethyl]-1,2-benzenediol:oxygen oxidoreductase(deaminating)(flavin-containing) (MNXR54918_i), EC 1.4.3.4
   H(+) + H2O + dioxygen + noradrenaline <-> H(+) + NH4(+) + 3,4-dihydroxymandelaldehyde + hydrogen peroxide  (intracellular)
   Genes: Celal_1356

5. 4-[(1R)-1-Hydroxy-2-(methylamino)ethyl]-1,2-benzenediol:oxygen oxidoreductase(deaminating)(flavin-containing) (MNXR54917_i), EC 1.4.3.4
   H2O + R-adrenaline + dioxygen <-> 3,4-dihydroxymandelaldehyde + hydrogen peroxide + methylammonium  (intracellular)
   Genes: Celal_1356

6. L-Metanephrine:oxygen oxidoreductase (deaminating) (flavin-containing) (MNXR56292_i), EC 1.4.3.4
   H(+) + H2O + dioxygen + Metanephrine <-> H(+) + 3-methoxy-4-hydroxyphenylglycolaldehyde + hydrogen peroxide + methylammonium  (intracellular)
   Genes: Celal_1356

7. L-Normetanephrine:oxygen oxidoreductase (deaminating) (copper-containing) (MNXR55694_i), EC 1.4.3.4
   H2O + dioxygen + L-Normetanephrine <-> NH4(+) + 3-methoxy-4-hydroxyphenylglycolaldehyde + hydrogen peroxide  (intracellular)
   Genes: Celal_1356

8. 4-(2-Aminoethyl)-1,2-benzenediol:oxygen oxidoreductase(deaminating)(flavin-containing) (MNXR222_i), EC 1.4.3.21, 1.4.3.4, 1.4.3.6, 1.4.9.2
   H2O + dopamine + dioxygen <-> 3,4-dihydroxyphenylacetaldehyde + NH4(+) + hydrogen peroxide  (intracellular)
   Genes: Celal_1356

9. 3-Methoxytyramine:oxygen oxidoreductase (deaminating) (copper-containing) (MNXR179_i), EC 1.4.3.4
   H2O + 3-methoxytyramine + dioxygen <-> NH4(+) + hydrogen peroxide + (4-hydroxy-3-methoxyphenyl)acetaldehyde  (intracellular)
   Genes: Celal_1356

10. Tyramine:oxygen oxidoreductase(deaminating)(flavin-containing) (MNXR5174_i), EC 1.4.3.21, 1.4.3.22, 1.4.3.4, 1.4.3.6, 1.4.9.2
   H2O + dioxygen + tyramine <-> NH4(+) + hydrogen peroxide + (4-hydroxyphenyl)acetaldehyde  (intracellular)
   Genes: Celal_1356

11. L-Tyrosine:oxygen oxidoreductase (deaminating) (MNXR14134_i), EC 1.4.3.2
   H(+) + H2O + dioxygen + L-tyrosine zwitterion <-> H(+) + NH4(+) + 3-(4-hydroxyphenyl)pyruvate + hydrogen peroxide  (intracellular)
   Genes: Celal_2251 or Celal_2311 or Celal_4156

12. 4-Hydroxyphenylpyruvate:oxygen oxidoreductase (hydroxylating,decarboxylating) (MNXR120_i), EC 1.13.11.27
   CO(2) + homogentisate <-> 3-(4-hydroxyphenyl)pyruvate + dioxygen  (intracellular)
   Genes: Celal_1193 or MetaCyc_GHJ1_1212_MONOMER

13. L-tyrosine:2-oxoglutarate aminotransferase (MNXR32524_i), EC 2.6.1.1, 2.6.1.5, 2.6.1.57, 2.6.1.9
   2-oxoglutarate + L-tyrosine zwitterion <-> 3-(4-hydroxyphenyl)pyruvate + L-glutamate  (intracellular)
   Genes: Celal_2251 or Celal_2311 or Celal_4156

14. L-tyrosine:pyruvate aminotransferase (MNXR18726_i), EC 2.6.1.58
   pyruvate + L-tyrosine zwitterion <-> 3-(4-hydroxyphenyl)pyruvate + L-alanine zwitterion  (intracellular)
   Genes: Celal_2251 or Celal_2311 or Celal_4156

15. Homogentisate:oxygen 1,2-oxidoreductase (decyclizing) (MNXR2959_i), EC 1.13.11.5
   H(+) + 4-maleylacetoacetate <-> homogentisate + dioxygen  (intracellular)
   Genes: Celal_1980 or MetaCyc_GHJ1_2006_MONOMER

16. 5,6-dihydroxyindole:oxygen oxidoreductase (MNXR59729_i), EC 1.14.18.1
   2 H2O + 2 indole-5,6-quinone <-> 2 5,6-dihydroxyindole + dioxygen  (intracellular)
   Genes: Celal_3121

17. R03674 (MNXR59511_i), EC 1.14.18.1
   H(+) + L-Dopachrome <-> CO(2) + 5,6-dihydroxyindole  (intracellular)

18. L-Tyrosine,L-dopa:oxygen oxidoreductase (MNXR5622_i), EC 1.10.3.1, 1.14.18.1
   L-dopa zwitterion + dioxygen + L-tyrosine zwitterion <-> L-dopaquinone zwitterion + H2O + L-dopa zwitterion  (intracellular)
   Genes: Celal_3121

19. 1,2-Benzenediol:oxygen oxidoreductase (MNXR55970_i), EC 1.10.3.1, 1.14.18.1
   dioxygen + 2 L-tyrosine zwitterion <-> 2 L-dopa zwitterion  (intracellular)
   Genes: Celal_3121 or MetaCyc_GHJ1_3176_MONOMER

20. L-Tyrosine,tetrahydrobiopterin:oxygen oxidoreductase (3-hydroxylating) (MNXR5581_i), EC 1.14.16.2
   5,6,7,8-tetrahydrobiopterin + dioxygen + L-tyrosine zwitterion <-> H2O + D-erythro-7,8-dihydrobiopterin + L-dopa zwitterion  (intracellular)
   Genes: Celal_3121

21. R03672 (MNXR59510_i)
   L-Dopachrome + L-dopa zwitterion <-> L-dopaquinone zwitterion + leucodopachrome  (intracellular)

22. R02962 (MNXR55295_i)
   H(+) + leucodopachrome <-> L-dopaquinone zwitterion  (intracellular)

23. 3,4-dihydroxy-L-phenylalanine:oxygen oxidoreductase (MNXR5173_i), EC 1.10.3.-, 1.10.3.1, 1.14.18.1
   2 L-dopa zwitterion + dioxygen <-> 2 L-dopaquinone zwitterion + 2 H2O  (intracellular)
   Genes: MetaCyc_GHJ1_3176_MONOMER

24. R03943 (MNXR41372_i), EC 2.1.1.-
   H(+) + S-adenosyl-L-homocysteine + Hordenine <-> S-adenosyl-L-methionine + N-methyltyraminium  (intracellular)
   Genes: Celal_2604

25. 4-fumarylacetoacetate fumarylhydrolase (MNXR2339_i), EC 3.7.1.2
   H2O + 4-fumarylacetoacetate(2-) <-> H(+) + acetoacetate + fumarate(2-)  (intracellular)
   Genes: Celal_3675 or MetaCyc_GHJ1_2347_MONOMER or MetaCyc_GHJ1_2461_MONOMER or MetaCyc_GHJ1_3733_MONOMER